The Consensus Genome-Scale Metabolic Model of Yeast (hongzhonglu/digital_cell_course): Transport [ce, erm]
Organism: Saccharomyces cerevisiae S288C
44 reactions.

- 1-phosphatidyl-1D-myo-inositol (1-16:0, 2-16:1) [endoplasmic reticulum membrane] <-> 1-phosphatidyl-1D-myo-inositol (1-16:0, 2-16:1) [cell envelope]. 1-phosphatidyl-1D-myo-inositol (1-16:0, 2-16:1) transport, ER membrane-cell envelope, no gene assigned.
- 1-phosphatidyl-1D-myo-inositol (1-16:1, 2-16:1) [endoplasmic reticulum membrane] <-> 1-phosphatidyl-1D-myo-inositol (1-16:1, 2-16:1) [cell envelope]. 1-phosphatidyl-1D-myo-inositol (1-16:1, 2-16:1) transport, ER membrane-cell envelope, no gene assigned.
- 1-phosphatidyl-1D-myo-inositol (1-18:0, 2-16:1) [endoplasmic reticulum membrane] <-> 1-phosphatidyl-1D-myo-inositol (1-18:0, 2-16:1) [cell envelope]. 1-phosphatidyl-1D-myo-inositol (1-18:0, 2-16:1) transport, ER membrane-cell envelope, no gene assigned.
- 1-phosphatidyl-1D-myo-inositol (1-18:1, 2-16:1) [endoplasmic reticulum membrane] <-> 1-phosphatidyl-1D-myo-inositol (1-18:1, 2-16:1) [cell envelope]. 1-phosphatidyl-1D-myo-inositol (1-18:1, 2-16:1) transport, ER membrane-cell envelope, no gene assigned.
- 1-phosphatidyl-1D-myo-inositol (1-16:0, 2-18:1) [endoplasmic reticulum membrane] <-> 1-phosphatidyl-1D-myo-inositol (1-16:0, 2-18:1) [cell envelope]. 1-phosphatidyl-1D-myo-inositol (1-16:0, 2-18:1) transport, ER membrane-cell envelope, no gene assigned.
- 1-phosphatidyl-1D-myo-inositol (1-16:1, 2-18:1) [endoplasmic reticulum membrane] <-> 1-phosphatidyl-1D-myo-inositol (1-16:1, 2-18:1) [cell envelope]. 1-phosphatidyl-1D-myo-inositol (1-16:1, 2-18:1) transport, ER membrane-cell envelope, no gene assigned.
- 1-phosphatidyl-1D-myo-inositol (1-18:0, 2-18:1) [endoplasmic reticulum membrane] <-> 1-phosphatidyl-1D-myo-inositol (1-18:0, 2-18:1) [cell envelope]. 1-phosphatidyl-1D-myo-inositol (1-18:0, 2-18:1) transport, ER membrane-cell envelope, no gene assigned.
- 1-phosphatidyl-1D-myo-inositol (1-18:1, 2-18:1) [endoplasmic reticulum membrane] <-> 1-phosphatidyl-1D-myo-inositol (1-18:1, 2-18:1) [cell envelope]. 1-phosphatidyl-1D-myo-inositol (1-18:1, 2-18:1) transport, ER membrane-cell envelope, no gene assigned.
- phosphatidylcholine (1-16:0, 2-16:1) [endoplasmic reticulum membrane] <-> phosphatidylcholine (1-16:0, 2-16:1) [cell envelope]. phosphatidylcholine (1-16:0, 2-16:1) transport, ER membrane-cell envelope, no gene assigned.
- phosphatidylcholine (1-16:1, 2-16:1) [endoplasmic reticulum membrane] <-> phosphatidylcholine (1-16:1, 2-16:1) [cell envelope]. phosphatidylcholine (1-16:1, 2-16:1) transport, ER membrane-cell envelope, no gene assigned.
- phosphatidylcholine (1-18:0, 2-16:1) [endoplasmic reticulum membrane] <-> phosphatidylcholine (1-18:0, 2-16:1) [cell envelope]. phosphatidylcholine (1-18:0, 2-16:1) transport, ER membrane-cell envelope, no gene assigned.
- phosphatidylcholine (1-18:1, 2-16:1) [endoplasmic reticulum membrane] <-> phosphatidylcholine (1-18:1, 2-16:1) [cell envelope]. phosphatidylcholine (1-18:1, 2-16:1) transport, ER membrane-cell envelope, no gene assigned.
- phosphatidylcholine (1-16:0, 2-18:1) [endoplasmic reticulum membrane] <-> phosphatidylcholine (1-16:0, 2-18:1) [cell envelope]. phosphatidylcholine (1-16:0, 2-18:1) transport, ER membrane-cell envelope, no gene assigned.
- phosphatidylcholine (1-16:1, 2-18:1) [endoplasmic reticulum membrane] <-> phosphatidylcholine (1-16:1, 2-18:1) [cell envelope]. phosphatidylcholine (1-16:1, 2-18:1) transport, ER membrane-cell envelope, no gene assigned.
- phosphatidylcholine (1-18:0, 2-18:1) [endoplasmic reticulum membrane] <-> phosphatidylcholine (1-18:0, 2-18:1) [cell envelope]. phosphatidylcholine (1-18:0, 2-18:1) transport, ER membrane-cell envelope, no gene assigned.
- phosphatidylcholine (1-18:1, 2-18:1) [endoplasmic reticulum membrane] <-> phosphatidylcholine (1-18:1, 2-18:1) [cell envelope]. phosphatidylcholine (1-18:1, 2-18:1) transport, ER membrane-cell envelope, no gene assigned.
- lignoceric acid [cell envelope] <-> lignoceric acid [endoplasmic reticulum membrane]. lignoceric acid transport, cell envelope-ER membrane, no gene assigned.
- cerotic acid [cell envelope] <-> cerotic acid [endoplasmic reticulum membrane]. cerotic acid transport, cell envelope-ER membrane, no gene assigned.
- phosphatidate (1-16:0, 2-16:1) [cell envelope] <-> phosphatidate (1-16:0, 2-16:1) [endoplasmic reticulum membrane]. phosphatidate (1-16:0, 2-16:1) transport, cell envelope-ER membrane, no gene assigned.
- phosphatidate (1-16:1, 2-16:1) [cell envelope] <-> phosphatidate (1-16:1, 2-16:1) [endoplasmic reticulum membrane]. phosphatidate (1-16:1, 2-16:1) transport, cell envelope-ER membrane, no gene assigned.
- phosphatidate (1-18:0, 2-16:1) [cell envelope] <-> phosphatidate (1-18:0, 2-16:1) [endoplasmic reticulum membrane]. phosphatidate (1-18:0, 2-16:1) transport, cell envelope-ER membrane, no gene assigned.
- phosphatidate (1-18:1, 2-16:1) [cell envelope] <-> phosphatidate (1-18:1, 2-16:1) [endoplasmic reticulum membrane]. phosphatidate (1-18:1, 2-16:1) transport, cell envelope-ER membrane, no gene assigned.
- phosphatidate (1-16:0, 2-18:1) [cell envelope] <-> phosphatidate (1-16:0, 2-18:1) [endoplasmic reticulum membrane]. phosphatidate (1-16:0, 2-18:1) transport, cell envelope-ER membrane, no gene assigned.
- phosphatidate (1-16:1, 2-18:1) [cell envelope] <-> phosphatidate (1-16:1, 2-18:1) [endoplasmic reticulum membrane]. phosphatidate (1-16:1, 2-18:1) transport, cell envelope-ER membrane, no gene assigned.
- phosphatidate (1-18:0, 2-18:1) [cell envelope] <-> phosphatidate (1-18:0, 2-18:1) [endoplasmic reticulum membrane]. phosphatidate (1-18:0, 2-18:1) transport, cell envelope-ER membrane, no gene assigned.
- phosphatidate (1-18:1, 2-18:1) [cell envelope] <-> phosphatidate (1-18:1, 2-18:1) [endoplasmic reticulum membrane]. phosphatidate (1-18:1, 2-18:1) transport, cell envelope-ER membrane, no gene assigned.
- 1-phosphatidyl-1D-myo-inositol 4-phosphate (1-16:0, 2-16:1) [cell envelope] <-> 1-phosphatidyl-1D-myo-inositol 4-phosphate (1-16:0, 2-16:1) [endoplasmic reticulum membrane]. 1-phosphatidyl-1D-myo-inositol 4-phosphate (1-16:0, 2-16:1) transport, cell envelope-ER membrane, no gene assigned.
- 1-phosphatidyl-1D-myo-inositol 4-phosphate (1-16:1, 2-16:1) [cell envelope] <-> 1-phosphatidyl-1D-myo-inositol 4-phosphate (1-16:1, 2-16:1) [endoplasmic reticulum membrane]. 1-phosphatidyl-1D-myo-inositol 4-phosphate (1-16:1, 2-16:1) transport, cell envelope-ER membrane, no gene assigned.
- 1-phosphatidyl-1D-myo-inositol 4-phosphate (1-18:0, 2-16:1) [cell envelope] <-> 1-phosphatidyl-1D-myo-inositol 4-phosphate (1-18:0, 2-16:1) [endoplasmic reticulum membrane]. 1-phosphatidyl-1D-myo-inositol 4-phosphate (1-18:0, 2-16:1) transport, cell envelope-ER membrane, no gene assigned.
- 1-phosphatidyl-1D-myo-inositol 4-phosphate (1-18:1, 2-16:1) [cell envelope] <-> 1-phosphatidyl-1D-myo-inositol 4-phosphate (1-18:1, 2-16:1) [endoplasmic reticulum membrane]. 1-phosphatidyl-1D-myo-inositol 4-phosphate (1-18:1, 2-16:1) transport, cell envelope-ER membrane, no gene assigned.
- 1-phosphatidyl-1D-myo-inositol 4-phosphate (1-16:0, 2-18:1) [cell envelope] <-> 1-phosphatidyl-1D-myo-inositol 4-phosphate (1-16:0, 2-18:1) [endoplasmic reticulum membrane]. 1-phosphatidyl-1D-myo-inositol 4-phosphate (1-16:0, 2-18:1) transport, cell envelope-ER membrane, no gene assigned.
- 1-phosphatidyl-1D-myo-inositol 4-phosphate (1-16:1, 2-18:1) [cell envelope] <-> 1-phosphatidyl-1D-myo-inositol 4-phosphate (1-16:1, 2-18:1) [endoplasmic reticulum membrane]. 1-phosphatidyl-1D-myo-inositol 4-phosphate (1-16:1, 2-18:1) transport, cell envelope-ER membrane, no gene assigned.
- 1-phosphatidyl-1D-myo-inositol 4-phosphate (1-18:0, 2-18:1) [cell envelope] <-> 1-phosphatidyl-1D-myo-inositol 4-phosphate (1-18:0, 2-18:1) [endoplasmic reticulum membrane]. 1-phosphatidyl-1D-myo-inositol 4-phosphate (1-18:0, 2-18:1) transport, cell envelope-ER membrane, no gene assigned.
- 1-phosphatidyl-1D-myo-inositol 4-phosphate (1-18:1, 2-18:1) [cell envelope] <-> 1-phosphatidyl-1D-myo-inositol 4-phosphate (1-18:1, 2-18:1) [endoplasmic reticulum membrane]. 1-phosphatidyl-1D-myo-inositol 4-phosphate (1-18:1, 2-18:1) transport, cell envelope-ER membrane, no gene assigned.
- 1-phosphatidyl-1D-myo-inositol 4,5-bisphosphate (1-16:0, 2-16:1) [cell envelope] <-> 1-phosphatidyl-1D-myo-inositol 4,5-bisphosphate (1-16:0, 2-16:1) [endoplasmic reticulum membrane]. 1-phosphatidyl-1D-myo-inositol 4,5-bisphosphate (1-16:0, 2-16:1) transport, cell envelope-ER membrane, no gene assigned.
- 1-phosphatidyl-1D-myo-inositol 4,5-bisphosphate (1-16:1, 2-16:1) [cell envelope] <-> 1-phosphatidyl-1D-myo-inositol 4,5-bisphosphate (1-16:1, 2-16:1) [endoplasmic reticulum membrane]. 1-phosphatidyl-1D-myo-inositol 4,5-bisphosphate (1-16:1, 2-16:1) transport, cell envelope-ER membrane, no gene assigned.
- 1-phosphatidyl-1D-myo-inositol 4,5-bisphosphate (1-18:0, 2-16:1) [cell envelope] <-> 1-phosphatidyl-1D-myo-inositol 4,5-bisphosphate (1-18:0, 2-16:1) [endoplasmic reticulum membrane]. 1-phosphatidyl-1D-myo-inositol 4,5-bisphosphate (1-18:0, 2-16:1) transport, cell envelope-ER membrane, no gene assigned.
- 1-phosphatidyl-1D-myo-inositol 4,5-bisphosphate (1-18:1, 2-16:1) [cell envelope] <-> 1-phosphatidyl-1D-myo-inositol 4,5-bisphosphate (1-18:1, 2-16:1) [endoplasmic reticulum membrane]. 1-phosphatidyl-1D-myo-inositol 4,5-bisphosphate (1-18:1, 2-16:1) transport, cell envelope-ER membrane, no gene assigned.
- 1-phosphatidyl-1D-myo-inositol 4,5-bisphosphate (1-16:0, 2-18:1) [cell envelope] <-> 1-phosphatidyl-1D-myo-inositol 4,5-bisphosphate (1-16:0, 2-18:1) [endoplasmic reticulum membrane]. 1-phosphatidyl-1D-myo-inositol 4,5-bisphosphate (1-16:0, 2-18:1) transport, cell envelope-ER membrane, no gene assigned.
- 1-phosphatidyl-1D-myo-inositol 4,5-bisphosphate (1-16:1, 2-18:1) [cell envelope] <-> 1-phosphatidyl-1D-myo-inositol 4,5-bisphosphate (1-16:1, 2-18:1) [endoplasmic reticulum membrane]. 1-phosphatidyl-1D-myo-inositol 4,5-bisphosphate (1-16:1, 2-18:1) transport, cell envelope-ER membrane, no gene assigned.
- 1-phosphatidyl-1D-myo-inositol 4,5-bisphosphate (1-18:0, 2-18:1) [cell envelope] <-> 1-phosphatidyl-1D-myo-inositol 4,5-bisphosphate (1-18:0, 2-18:1) [endoplasmic reticulum membrane]. 1-phosphatidyl-1D-myo-inositol 4,5-bisphosphate (1-18:0, 2-18:1) transport, cell envelope-ER membrane, no gene assigned.
- 1-phosphatidyl-1D-myo-inositol 4,5-bisphosphate (1-18:1, 2-18:1) [cell envelope] <-> 1-phosphatidyl-1D-myo-inositol 4,5-bisphosphate (1-18:1, 2-18:1) [endoplasmic reticulum membrane]. 1-phosphatidyl-1D-myo-inositol 4,5-bisphosphate (1-18:1, 2-18:1) transport, cell envelope-ER membrane, no gene assigned.
- zymosteryl palmitoleate [endoplasmic reticulum membrane] <-> zymosteryl palmitoleate [cell envelope]. zymosteryl palmitoleate transport, ER membrane-cell envelope, no gene assigned.
- zymosteryl oleate [endoplasmic reticulum membrane] <-> zymosteryl oleate [cell envelope]. zymosteryl oleate transport, ER membrane-cell envelope, no gene assigned.